One subsystem of iAP1008 (ZenglerLab/AspergillusGEM), a genome-scale metabolic model of an organism or community that the file does not name: 41 reactions and 9 genes.

reaction | equation | compartment | EC | gene rule | PMID
CDP-diacylglycerol synthetase (18:1(11Z)/16:0) | CTP + 3 H+ + 1-(11Z)-octadecenoyl,2-hexadecanoyl-sn-glycerol 3-phosphate => Diphosphate + CDP-1-(9Z)-octadecenoyl,2-hexadecanoyl-sn-glycerol | _c | - | APT_3761 | -
CDP-diacylglycerol: myo-inositol 3-phosphatidyltransferase (18:1(11Z)/16:0) | Myo-Inositol + CDP-1-(9Z)-octadecenoyl,2-hexadecanoyl-sn-glycerol => CMP + 2 H+ + 1-Phosphatidyl-D-myo-inositol (1-(11Z)-octadecenoyl,2-hexadecanoyl, 18:1(11Z)/16:0) | _c | - | APT_2259 | -
phosphatidylglycerolphosphate synthase (18:1(11Z)/16:0) | Glycerol 3-phosphate + CDP-1-(9Z)-octadecenoyl,2-hexadecanoyl-sn-glycerol => CMP + Phosphatidylglycerophosphate (1-(11Z)-octadecenoyl,2-hexadecanoyl, 18:1(11Z)/16:0) | _c | - | APT_10804 | -
CDP-diacylglycerol synthetase (18:1(9Z)/16:0) | CTP + 3 H+ + 1-(9Z)-octadecenoyl,2-hexadecanoyl-sn-glycerol 3-phosphate => Diphosphate + CDP-1-(11Z)-octadecenoyl,2-hexadecanoyl-sn-glycerol | _c | - | APT_3761 | -
CDP-diacylglycerol: myo-inositol 3-phosphatidyltransferase (18:1(9Z)/16:0) | Myo-Inositol + CDP-1-(11Z)-octadecenoyl,2-hexadecanoyl-sn-glycerol => CMP + 2 H+ + 1-Phosphatidyl-D-myo-inositol (1-(9Z)-octadecenoyl,2-hexadecanoyl, 18:1(9Z)/16:0) | _c | - | APT_2259 | -
phosphatidylglycerolphosphate synthase (18:1(9Z)/16:0) | Glycerol 3-phosphate + CDP-1-(11Z)-octadecenoyl,2-hexadecanoyl-sn-glycerol => CMP + Phosphatidylglycerophosphate (1-(9Z)-octadecenoyl,2-hexadecanoyl, 18:1(9Z)/16:0) | _c | - | APT_10804 | -
CDP-ethanolamine: diacylglycerol ethanolamine phosphotransferase (18:0/18:1(9Z)) | CDPethanolamine + 1,2-Diacyl-sn-glycerol (1-octadecanoyl,2-(9Z)-octadecenoyl, 18:0/18:1(9Z)) => CMP + H+ + phosphatidylethanolamine (18:0/18:1(9Z)) | _c | - | APT_9590 | -
phospholipase A2 (18:0/18:1(9Z)) | H2O + phosphatidylethanolamine (18:0/18:1(9Z)) => H+ + octadecenoate (18:1(9Z)) + 1-Acyl-sn-glycero-3-phosphoethanolamine (18:0) | _c | - | APT_5294 | -
lysophospholipase (18:0) | H2O + 1-Acyl-sn-glycero-3-phosphoethanolamine (18:0) => H+ + Octadecanoate (n-C18:0) + sn-Glycero-3-phosphoethanolamine | _c | - | APT_10428 | -
phospholipase D (18:0/18:1(9Z)) | H2O + phosphatidylethanolamine (18:0/18:1(9Z)) => Ethanolamine + H+ + 1-octadecanoyl,2-(9Z)-octadecenoyl-sn-glycerol 3-phosphate | _c | - | APT_10236 or APT_27 or APT_10236 or APT_27 or APT_9750 | -
CDP-ethanolamine: diacylglycerol ethanolamine phosphotransferase (18:1(11Z)/18:1(9Z)) | CDPethanolamine + 1,2-Diacyl-sn-glycerol (1-(11Z)-octadecenoyl,2-(9Z)-octadecenoyl, 18:1(11Z)/18:1(9Z)) => CMP + H+ + phosphatidylethanolamine (18:1(11Z)/18:1(9Z)) | _c | - | APT_9590 | -
phospholipase A2 (18:1(11Z)/18:1(9Z)) | H2O + phosphatidylethanolamine (18:1(11Z)/18:1(9Z)) => H+ + octadecenoate (18:1(9Z)) + 1-Acyl-sn-glycero-3-phosphoethanolamine (18:1(11Z)) | _c | - | APT_5294 | -
lysophospholipase (18:1(11Z)) | H2O + 1-Acyl-sn-glycero-3-phosphoethanolamine (18:1(11Z)) => H+ + Octadecenoate (n-C18:1) + sn-Glycero-3-phosphoethanolamine | _c | - | APT_10428 | -
phospholipase D (18:1(11Z)/18:1(9Z)) | H2O + phosphatidylethanolamine (18:1(11Z)/18:1(9Z)) => Ethanolamine + H+ + 1-(11Z)-octadecenoyl,2-(9Z)-octadecenoyl-sn-glycerol 3-phosphate | _c | - | APT_10236 or APT_27 or APT_10236 or APT_27 or APT_9750 | -
CDP-ethanolamine: diacylglycerol ethanolamine phosphotransferase (18:1(9Z)/18:1(9Z)) | CDPethanolamine + 1,2-Diacyl-sn-glycerol (1,2-di-(9Z)-octadecenoyl, 18:1(9Z)/18:1(9Z)) => CMP + H+ + phosphatidylethanolamine (18:1(9Z)/18:1(9Z)) | _c | - | APT_9590 | -
phospholipase A2 (18:1(9Z)/18:1(9Z)) | H2O + phosphatidylethanolamine (18:1(9Z)/18:1(9Z)) => H+ + octadecenoate (18:1(9Z)) + 1-Acyl-sn-glycero-3-phosphoethanolamine (18:1(9Z)) | _c | - | APT_5294 | -
lysophospholipase (18:1(9Z)) | H2O + 1-Acyl-sn-glycero-3-phosphoethanolamine (18:1(9Z)) => H+ + octadecenoate (18:1(9Z)) + sn-Glycero-3-phosphoethanolamine | _c | - | APT_10428 | -
phospholipase D (18:1(9Z)/18:1(9Z)) | H2O + phosphatidylethanolamine (18:1(9Z)/18:1(9Z)) => Ethanolamine + H+ + 1,2-di-(9Z)-octadecenoyl-sn-glycerol 3-phosphate | _c | - | APT_10236 or APT_27 or APT_10236 or APT_27 or APT_9750 | -
phospholipase A2 (18:0/18:2(9Z,12Z)) | H2O + phosphatidylethanolamine (18:0/18:2(9Z,12Z)) => H+ + linoleic acid (all cis C18:2) n-6 + 1-Acyl-sn-glycero-3-phosphoethanolamine (18:0) | _c | - | APT_5294 | -
phospholipase A2 (18:0/18:3(5Z,12Z,15Z)) | H2O + phosphatidylethanolamine (18:0/18:3(5Z,9Z,12Z)) => H+ + 1-Acyl-sn-glycero-3-phosphoethanolamine (18:0) + pinolenic acid (18:3(5Z,9Z,12Z)) | _c | - | APT_5294 | -
phospholipase A2 (18:0/18:4(5Z,9Z,12Z,15Z)) | H2O + phosphatidylethanolamine (18:0/18:4(5Z,9Z,12Z,15Z)) => coniferonic acid (18:4(5Z,9Z,12Z,15Z)) + 1-Acyl-sn-glycero-3-phosphoethanolamine (18:0) | _c | - | APT_5294 | -
phospholipase A2 (18:1(11Z)/18:2(9Z,12Z)) | H2O + phosphatidylethanolamine (18:1(11Z)/18:2(9Z,12Z)) => H+ + linoleic acid (all cis C18:2) n-6 + 1-Acyl-sn-glycero-3-phosphoethanolamine (18:1(11Z)) | _c | - | APT_5294 | -
phospholipase A2 (18:1(11Z)/18:3(5Z,12Z,15Z)) | H2O + phosphatidylethanolamine (18:1(11Z)/18:3(5Z,9Z,12Z)) => H+ + 1-Acyl-sn-glycero-3-phosphoethanolamine (18:1(11Z)) + pinolenic acid (18:3(5Z,9Z,12Z)) | _c | - | APT_5294 | -
phospholipase A2 (18:1(11Z)/18:4(5Z,9Z,12Z,15Z)) | H2O + phosphatidylethanolamine (18:1(11Z)/18:4(5Z,9Z,12Z,15Z)) => coniferonic acid (18:4(5Z,9Z,12Z,15Z)) + 1-Acyl-sn-glycero-3-phosphoethanolamine (18:1(11Z)) | _c | - | APT_5294 | -
phospholipase A2 (18:1(9Z)/18:2(9Z,12Z)) | H2O + phosphatidylethanolamine (18:1(9Z)/18:2(9Z,12Z)) => H+ + linoleic acid (all cis C18:2) n-6 + 1-Acyl-sn-glycero-3-phosphoethanolamine (18:1(9Z)) | _c | - | APT_5294 | -
phospholipase A2 (18:1(9Z)/18:3(5Z,12Z,15Z)) | H2O + phosphatidylethanolamine (18:1(9Z)/18:3(5Z,9Z,12Z)) => H+ + 1-Acyl-sn-glycero-3-phosphoethanolamine (18:1(9Z)) + pinolenic acid (18:3(5Z,9Z,12Z)) | _c | - | APT_5294 | -
phospholipase A2 (18:1(9Z)/18:4(5Z,9Z,12Z,15Z)) | H2O + phosphatidylethanolamine (18:1(9Z)/18:4(5Z,9Z,12Z,15Z)) => coniferonic acid (18:4(5Z,9Z,12Z,15Z)) + 1-Acyl-sn-glycero-3-phosphoethanolamine (18:1(9Z)) | _c | - | APT_5294 | -
phospholipase A2 (18:2(9Z,12Z)/18:3(5Z,12Z,15Z)) | H2O + phosphatidylethanolamine (18:2(9Z,12Z)/18:3(5Z,9Z,12Z)) => H+ + 1-Acyl-sn-glycero-3-phosphoethanolamine (18:2(9Z,12Z)) + pinolenic acid (18:3(5Z,9Z,12Z)) | _c | - | APT_5294 | -
lysophospholipase (18:2(9Z,12Z)) | H2O + 1-Acyl-sn-glycero-3-phosphoethanolamine (18:2(9Z,12Z)) => H+ + linoleic acid (all cis C18:2) n-6 + sn-Glycero-3-phosphoethanolamine | _c | - | APT_10428 | -
phospholipase D (18:0/18:2(9Z,12Z)) | H2O + phosphatidylethanolamine (18:0/18:2(9Z,12Z)) => Ethanolamine + H+ + 1-octadecanoyl,2-(9Z,12Z)-octadecadienoyl-sn-glycerol 3-phosphate | _c | - | APT_10236 or APT_27 or APT_10236 or APT_27 or APT_9750 | -
phospholipase D (18:0/18:3(5Z,12Z,15Z)) | H2O + phosphatidylethanolamine (18:0/18:3(5Z,9Z,12Z)) => Ethanolamine + H+ + 1-octadecanoyl,2-(5Z,9Z,12Z)-octadecatrienoyl-sn-glycerol 3-phosphate | _c | - | APT_10236 or APT_27 or APT_10236 or APT_27 or APT_9750 | -
phospholipase D (18:0/18:4(5Z,9Z,12Z,15Z)) | H2O + phosphatidylethanolamine (18:0/18:4(5Z,9Z,12Z,15Z)) => Ethanolamine + H+ + 1-octadecanoyl,2-(5Z,9Z,12Z,15Z)-octadecatetraenoyl-sn-glycerol 3-phosphate | _c | - | APT_10236 or APT_27 or APT_10236 or APT_27 or APT_9750 | -
phospholipase D (18:1(11Z)/18:2(9Z,12Z)) | H2O + phosphatidylethanolamine (18:1(11Z)/18:2(9Z,12Z)) => Ethanolamine + H+ + 1-(11Z)-octadecenoyl,2-(9Z,12Z)-octadecadienoyl-sn-glycerol 3-phosphate | _c | - | APT_10236 or APT_27 or APT_10236 or APT_27 or APT_9750 | -
phospholipase D (18:1(11Z)/18:3(5Z,12Z,15Z)) | H2O + phosphatidylethanolamine (18:1(11Z)/18:3(5Z,9Z,12Z)) => Ethanolamine + H+ + 1-(11Z)-octadecenoyl,2-(5Z,9Z,12Z)-octadecatrienoyl-sn-glycerol 3-phosphate | _c | - | APT_10236 or APT_27 or APT_10236 or APT_27 or APT_9750 | -
phospholipase D (18:1(11Z)/18:4(5Z,9Z,12Z,15Z)) | H2O + phosphatidylethanolamine (18:1(11Z)/18:4(5Z,9Z,12Z,15Z)) => Ethanolamine + H+ + 1-(11Z)-octadecenoyl,2-(5Z,9Z,12Z,15Z)-octadecatetraenoyl-sn-glycerol 3-phosphate | _c | - | APT_10236 or APT_27 or APT_10236 or APT_27 or APT_9750 | -
phospholipase D (18:1(9Z)/18:2(9Z,12Z)) | H2O + phosphatidylethanolamine (18:1(9Z)/18:2(9Z,12Z)) => Ethanolamine + H+ + 1-(9Z)-octadecenoyl,2-(9Z,12Z)-octadecadienoyl-sn-glycerol 3-phosphate | _c | - | APT_10236 or APT_27 or APT_10236 or APT_27 or APT_9750 | -
phospholipase D (18:1(9Z)/18:3(5Z,12Z,15Z)) | H2O + phosphatidylethanolamine (18:1(9Z)/18:3(5Z,9Z,12Z)) => Ethanolamine + H+ + 1-(9Z)-octadecenoyl,2-(5Z,9Z,12Z)-octadecatrienoyl-sn-glycerol 3-phosphate | _c | - | APT_10236 or APT_27 or APT_10236 or APT_27 or APT_9750 | -
phospholipase D (18:1(9Z)/18:4(5Z,9Z,12Z,15Z)) | H2O + phosphatidylethanolamine (18:1(9Z)/18:4(5Z,9Z,12Z,15Z)) => Ethanolamine + H+ + 1-(9Z)-octadecenoyl,2-(5Z,9Z,12Z,15Z)-octadecatetraenoyl-sn-glycerol 3-phosphate | _c | - | APT_10236 or APT_27 or APT_10236 or APT_27 or APT_9750 | -
phospholipase D (18:2(9Z,12Z)/18:3(5Z,12Z,15Z)) | H2O + phosphatidylethanolamine (18:2(9Z,12Z)/18:3(5Z,9Z,12Z)) => Ethanolamine + H+ + 1-(9Z,12Z)-octadecadienoyl,2-(5Z,9Z,12Z)-octadecatrienoyl-sn-glycerol 3-phosphate | _c | - | APT_10236 or APT_27 or APT_10236 or APT_27 or APT_9750 | -
Glucosamine-1-phosphate N-acetyltransferase | Acetyl-CoA + D-Glucosamine 1-phosphate => N-Acetyl-D-glucosamine 1-phosphate + CoA + H+ | _c | 2.3.1.157, 2.3.1.4 | - | -
UDP-glucose 4,6-dehydratase | DTDPglucose [_x] => H2O [_c] + DTDP-4-dehydro-6-deoxy-D-glucose [_x] | several | 4.2.1.46 | - | -

Subsystem: Cell Envelope Biosynthesis